target_model_Cluster01_t1pks_nrps (kaist-sbml/gem): Arginine and Proline Metabolism
Organism: an organism or community that the file does not name
35 reactions and 62 genes.

- NAD+ + L-4-Hydroxyglutamate semialdehyde + H2O -> L-erythro-4-Hydroxyglutamate + 2 H+ + NADH in the cytoplasm. L-4-hydroxyglutamate semialdehyde dehydrogenase (EC 1.2.1, 1.2.1.88), encoded by XNR_RS06495 or XNR_RS01790.
- L-erythro-4-Hydroxyglutamate + 2-Oxoglutarate -> L-Glutamate + 4-Hydroxy-2-oxoglutarate in the cytoplasm. L-erythro-4-Hydroxyglutamate:2-oxoglutarate aminotransferase (EC 2.6.1.23), encoded by XNR_RS15825 or XNR_RS12465 or XNR_RS18340 or XNR_RS20115.
- 4-Hydroxy-2-oxoglutarate <-> Pyruvate + Glyoxylate in the cytoplasm. 2-dehydro-3-deoxy-phosphogluconate aldolase (EC 4.1.3.16, 4.1.3.42), encoded by SCO0852 or XNR_RS22710 or SCO3495.
- L-Glutamate + Acetyl-CoA -> N-Acetyl-L-glutamate + CoA + H+ in the cytoplasm. N-acetylglutamate synthase (EC 2.3.1.1), encoded by XNR_RS26100.
- ATP + N-Acetyl-L-glutamate -> N-Acetyl-L-glutamyl 5-phosphate + ADP in the cytoplasm. acetylglutamate kinase (EC 2.7.2.8), encoded by XNR_RS26105.
- N-Acetyl-L-glutamate 5-semialdehyde + Phosphate + NADP+ <-> H+ + NADPH + N-Acetyl-L-glutamyl 5-phosphate in the cytoplasm. N-acetyl-g-glutamyl-phosphate reductase (EC 1.2.1.38), encoded by XNR_RS26095.
- N2-Acetyl-L-ornithine + L-Glutamate <-> N-Acetyl-L-glutamate + Ornithine in the cytoplasm. ornithine transacetylase (EC 2.3.1.35), encoded by XNR_RS26100.
- Carbamoyl phosphate + Ornithine -> H+ + L-Citrulline + Phosphate in the cytoplasm. ornithine carbamoyltransferase (irreversible), encoded by XNR_RS04025.
- L-Aspartate + L-Citrulline + ATP -> AMP + H+ + Diphosphate + N(omega)-(L-Arginino)succinate in the cytoplasm. argininosuccinate synthase (EC 6.3.4.5), encoded by XNR_RS07510.
- N(omega)-(L-Arginino)succinate <-> L-Arginine + Fumarate in the cytoplasm. argininosuccinate lyase (EC 4.3.2.1), encoded by XNR_RS26150.
- L-Arginine + H2O -> Ammonium + L-Citrulline in the cytoplasm. Arginine Deiminase, encoded by XNR_RS03950 or XNR_RS04030.
- Ornithine + H+ -> Putrescine + CO2 in the cytoplasm. Ornithine Decarboxylase (EC 4.1.1.17), encoded by SCO6035.
- Putrescine + 2-Oxoglutarate -> L-Glutamate + 4-Aminobutanal in the cytoplasm. Putrescine Transaminase (EC 2.6.1.29, 2.6.1.82), encoded by XNR_RS12475 or XNR_RS05280 or XNR_RS01295 or XNR_RS13715 or XNR_RS19335 or XNR_RS05805 or XNR_RS24570 or XNR_RS05895 or XNR_RS26110.
- 4-Aminobutanal + NAD+ + H2O -> 2 H+ + NADH + 4-Aminobutanoate in the cytoplasm. Aminobutyraldehyde dehydrogenase (EC 1.2.1.-, 1.2.1.19, 1.2.1.3), encoded by XNR_RS19230 or XNR_RS05885 or XNR_RS07370 or XNR_RS05850 or XNR_RS01790 or XNR_RS16955 or XNR_RS25875 or XNR_RS19845 or XNR_RS23090 or XNR_RS00745 or XNR_RS18910 or XNR_RS20990 or XNR_RS01500 or XNR_RS05790.
- 2-Oxoglutarate + 4-Aminobutanoate -> L-Glutamate + Succinic semialdehyde in the cytoplasm. 4-aminobutyrate transaminase (EC 2.6.1.19), encoded by XNR_RS12475 or XNR_RS05280 or XNR_RS01295 or XNR_RS13715 or XNR_RS19335 or XNR_RS05805 or XNR_RS05895 or XNR_RS26110.
- N2-Acetyl-L-ornithine + 2-Oxoglutarate <-> N-Acetyl-L-glutamate 5-semialdehyde + L-Glutamate in the cytoplasm. acetylornithine transaminase (EC 2.6.1.11), encoded by XNR_RS05280 or XNR_RS01295 or XNR_RS19335 or XNR_RS05805 or XNR_RS24570 or XNR_RS17625 or XNR_RS05895 or XNR_RS26110.
- L-Glutamate + ATP -> ADP + L-Glutamate 5-phosphate in the cytoplasm. glutamate 5-kinase (EC 2.7.2.11), encoded by XNR_RS21545.
- H+ + L-Glutamate 5-phosphate + NADPH -> Phosphate + L-Glutamate 5-semialdehyde + NADP+ in the cytoplasm. glutamate-5-semialdehyde dehydrogenase (EC 1.2.1.41), encoded by XNR_RS21555.
- L-Glutamate 5-semialdehyde -> H+ + 1-Pyrroline-5-carboxylate + H2O in the cytoplasm. L-glutamate 5-semialdehyde dehydratase (spontaneous), spontaneous (no gene).
- 1-Pyrroline-5-carboxylate + 2 H2O + NAD+ -> L-Glutamate + NADH + H+ in the cytoplasm. 1-pyrroline-5-carboxylate dehydrogenase (EC 1.2.1.88, 1.5.1.12), encoded by XNR_RS06495 or XNR_RS01790.
- NADPH + 2 H+ + 1-Pyrroline-5-carboxylate -> L-Proline + NADP+ in the cytoplasm. pyrroline-5-carboxylate reductase (EC 1.5.1.2), encoded by XNR_RS09255 or XNR_RS17415.
- NAD+ + H2O + L-Glutamate 5-semialdehyde -> L-Glutamate + 2 H+ + NADH in the cytoplasm. L-Glutamate 5-semialdehyde:NAD+ oxidoreductase (EC 1.2.1.88, 1.5.1.12), encoded by XNR_RS06495 or XNR_RS01790.
- NADP+ + H2O + Succinic semialdehyde -> Succinate + 2 H+ + NADPH in the cytoplasm. succinate-semialdehyde dehydrogenase (NADP) (EC 1.2.1.16, 1.2.1.79), encoded by XNR_RS19230 or XNR_RS05885 or XNR_RS07370 or XNR_RS05850 or XNR_RS01790 or XNR_RS16955 or XNR_RS25875 or XNR_RS19845 or XNR_RS23090 or XNR_RS00745 or XNR_RS18910 or XNR_RS20990 or XNR_RS01500 or XNR_RS05790 or XNR_RS19230 or XNR_RS05885 or XNR_RS07370 or XNR_RS05850 or XNR_RS01790 or XNR_RS16955 or XNR_RS25875 or XNR_RS19845 or XNR_RS23090 or XNR_RS00745 or XNR_RS18910 or XNR_RS20990 or XNR_RS01500 or XNR_RS05790.
- 2-Oxoglutarate + Ornithine -> L-Glutamate + L-Glutamate 5-semialdehyde in the cytoplasm. ornithine transaminase (EC 2.6.1.13), encoded by XNR_RS12475 or XNR_RS05280 or XNR_RS01295 or XNR_RS13715 or XNR_RS19335 or XNR_RS05805 or XNR_RS24570 or XNR_RS05895 or XNR_RS26110.
- S-Adenosyl-L-methionine + H+ -> S-Adenosylmethioninamine + CO2 in the cytoplasm. adenosylmethionine decarboxylase (EC 4.1.1.50), no gene assigned.
- S-Adenosylmethioninamine + 1,5-Diaminopentane -> N-3-aminopropyl-1,5-diaminopentane + 5-Methylthioadenosine + H+ in the cytoplasm. aminopropylcadaverine synthase (EC 2.5.1, 2.5.1.16), encoded by XNR_RS15840.
- H2O + 5-Methylthioadenosine -> Adenine + 5-Methylthio-D-ribose in the cytoplasm. methylthioadenosine nucleosidase (EC 3.2.2.16, 3.2.2.9), encoded by SCO5431.
- Agmatine + H2O -> Ammonium + N-Carbamoylputrescine in the cytoplasm. agmatine deiminase, encoded by XNR_RS06450.
- 2 H+ + N-Carbamoylputrescine + H2O -> Putrescine + Ammonium + CO2 in the cytoplasm. N-carbamoylputrescine amidase, encoded by XNR_RS02410.
- Agmatine + H2O -> Urea + Putrescine in the cytoplasm. agmatinase (EC 3.5.3.11), encoded by XNR_RS20905.
- Urea + H2O + 2 H+ -> 2 Ammonium + CO2 in the cytoplasm. urease (EC 3.5.1.5), encoded by (XNR_RS27630 and XNR_RS06455 and XNR_RS22075 and XNR_RS27625 and XNR_RS27620 and XNR_RS22085) or (XNR_RS06460 and XNR_RS27630 and XNR_RS06455 and XNR_RS22075).
- H2O + L-Prolinylglycine -> L-Proline + Glycine in the cytoplasm. aminopeptidase (pro-gly), encoded by XNR_RS21305 or XNR_RS24085 or XNR_RS21330 or XNR_RS21305 or XNR_RS24085 or XNR_RS21330.
- Bicarbonate + L-Glutamine + H2O + 2 ATP -> L-Glutamate + 2 H+ + Carbamoyl phosphate + 2 ADP + Phosphate in the cytoplasm. carbamoyl-phosphate synthase (glutamine-hydrolysing) (EC 6.3.5.5), encoded by XNR_RS26610 and XNR_RS26605.
- NADPH + L-1-Pyrroline-3-hydroxy-5-carboxylate + 2 H+ -> NADP+ + trans-4-Hydroxy-L-proline in the cytoplasm. L-hydroxyproline reductase (NADP) (EC 1.5.1.12, 1.5.1.2), encoded by XNR_RS09255 or XNR_RS17415.
- NAD+ + 2 H2O + L-1-Pyrroline-3-hydroxy-5-carboxylate -> L-erythro-4-Hydroxyglutamate + H+ + NADH in the cytoplasm. L-1-pyrroline-3-hydroxy-5-carboxylate dehydrogenase (EC 1.2.1.88, 1.5.1, 1.5.1.12), encoded by XNR_RS06495 or XNR_RS01790.

Genes: XNR_RS06495, XNR_RS01790, XNR_RS12475, XNR_RS05280, XNR_RS01295, XNR_RS13715, XNR_RS19335, XNR_RS05805, XNR_RS05895, XNR_RS26110, XNR_RS19230, XNR_RS05885, XNR_RS07370, XNR_RS05850, XNR_RS16955, XNR_RS25875, XNR_RS19845, XNR_RS23090, XNR_RS00745, XNR_RS18910, XNR_RS20990, XNR_RS01500, XNR_RS05790, XNR_RS26105, XNR_RS26100, XNR_RS24570, XNR_RS17625, XNR_RS06450, XNR_RS20905, XNR_RS26095, XNR_RS21305, XNR_RS24085, XNR_RS21330, XNR_RS15840, XNR_RS03950, XNR_RS04030, XNR_RS26150, XNR_RS07510, XNR_RS26610, XNR_RS26605, XNR_RS02410, SCO0852, XNR_RS22710, SCO3495, XNR_RS15825, XNR_RS12465, XNR_RS18340, XNR_RS20115, XNR_RS21555, XNR_RS21545, XNR_RS09255, XNR_RS17415, SCO5431, XNR_RS04025, SCO6035, XNR_RS27630, XNR_RS06455, XNR_RS22075, XNR_RS27625, XNR_RS27620, XNR_RS22085, XNR_RS06460